# Cardiolipin Biosynthesis CL(i-13:0/a-25:0/a-17:0/i-22:0)[rac] (SMP0427407)

Organism: Mus musculus
Category: Metabolite Pathway / Metabolic

## Description
Cardiolipin (CL) is an important component of the inner mitochondrial membrane where it constitutes about 20% of the total lipid composition. It is essential for the optimal function of numerous enzymes that are involved in mitochondrial energy metabolism (Wikipedia). Cardiolipin biosynthesis occurs mainly in the mitochondria, but there also exists an alternative synthesis route for CDP-diacylglycerol that takes place in the endoplasmic reticulum. This second route may supplement this pathway. All membrane-localized enzymes are coloured dark green in the image. First, dihydroxyacetone phosphate (or glycerone phosphate) from glycolysis is used by the cytosolic enzyme glycerol-3-phosphate dehydrogenase [NAD(+)] to synthesize sn-glycerol 3-phosphate. Second, the mitochondrial outer membrane enzyme glycerol-3-phosphate acyltransferase esterifies an acyl-group to the sn-1 position of sn-glycerol 3-phosphate to form 1-acyl-sn-glycerol 3-phosphate (lysophosphatidic acid or LPA). Third, the enzyme 1-acyl-sn-glycerol-3-phosphate acyltransferase converts LPA into phosphatidic acid (PA or 1,2-diacyl-sn-glycerol 3-phosphate) by esterifying an acyl-group to the sn-2 position of the glycerol backbone. PA is then transferred to the inner mitochondrial membrane to continue cardiolipin synthesis. Fourth, magnesium-dependent phosphatidate cytidylyltransferase catalyzes the conversion of PA into CDP-diacylglycerol. Fifth, CDP-diacylglycerol--glycerol-3-phosphate 3-phosphatidyltransferase synthesizes phosphatidylglycerophosphate (PGP). Sixth, phosphatidylglycerophosphatase and protein-tyrosine phosphatase dephosphorylates PGP to form phosphatidylglycerol (PG). Last, cardiolipin synthase catalyzes the synthesis of cardiolipin by transferring a phosphatidyl group from a second CDP-diacylglycerol to PG. It requires a divalent metal cation cofactor.

## References
PMID 3027100, PMID 3755721, PMID 3015943, PMID 1721057, PMID 16682971, PMID 16141072